A KEGG organism pathway
Organism: Methanococcoides methylutens (Prokaryotes > Archaea > Methanobacteriota > Methanococcoides)
Derived from the reference map by orthology, which does not show that the pathway is active here.

Reaction sequence 1
Step 1: Pyruvate => (S)-2-Acetolactate. (S)-2-Acetolactate + CO2 <=> 2 Pyruvate (R00226, EC 2.2.1.6). Catalysed by acetolactate synthase I/II/III large subunit: MCMEM_1373, MCMEM_1396; acetolactate synthase I/III small subunit: MCMEM_1397.
Step 2: (S)-2-Acetolactate <=> 3-Hydroxy-3-methyl-2-oxobutanoic acid (R05071, EC 1.1.1.86). Catalysed by ketol-acid reductoisomerase: MCMEM_1398.
Step 3: 3-Hydroxy-3-methyl-2-oxobutanoic acid => (R)-2,3-Dihydroxy-3-methylbutanoate. (R)-2,3-Dihydroxy-3-methylbutanoate + NADP+ <=> 3-Hydroxy-3-methyl-2-oxobutanoic acid + NADPH + H+ (R04440, EC 1.1.1.86). Catalysed by ketol-acid reductoisomerase: MCMEM_1398.
  Alternative to steps 2-3: (S)-2-Acetolactate => (R)-2,3-Dihydroxy-3-methylbutanoate. (R)-2,3-Dihydroxy-3-methylbutanoate + NADP+ <=> (S)-2-Acetolactate + NADPH + H+ (R04439, EC 1.1.1.86). Catalysed by ketol-acid reductoisomerase: MCMEM_1398.
Step 4: (R)-2,3-Dihydroxy-3-methylbutanoate => 3-Methyl-2-oxobutanoic acid. (R)-2,3-Dihydroxy-3-methylbutanoate <=> 3-Methyl-2-oxobutanoic acid + H2O (R04441, EC 4.2.1.9). Catalysed by dihydroxy-acid dehydratase: MCMEM_0399.
Step 5: 3-Methyl-2-oxobutanoic acid <=> L-Valine. L-Valine + 2-Oxoglutarate <=> 3-Methyl-2-oxobutanoic acid + L-Glutamate (R01214, EC 2.6.1.42). Catalysed by branched-chain amino acid aminotransferase: MCMEM_2056.
Step 6: New starting compound: 2-Oxobutanoate => (S)-2-Aceto-2-hydroxybutanoate. Pyruvate + 2-Oxobutanoate <=> (S)-2-Aceto-2-hydroxybutanoate + CO2 (R08648, EC 2.2.1.6). Catalysed by acetolactate synthase I/II/III large subunit: MCMEM_1373, MCMEM_1396; acetolactate synthase I/III small subunit: MCMEM_1397.
Step 7: (S)-2-Aceto-2-hydroxybutanoate <=> (R)-3-Hydroxy-3-methyl-2-oxopentanoate (R05069, EC 1.1.1.86). Catalysed by ketol-acid reductoisomerase: MCMEM_1398.
Step 8: (R)-3-Hydroxy-3-methyl-2-oxopentanoate => (R)-2,3-Dihydroxy-3-methylpentanoate. (R)-2,3-Dihydroxy-3-methylpentanoate + NADP+ <=> (R)-3-Hydroxy-3-methyl-2-oxopentanoate + NADPH + H+ (R05068, EC 1.1.1.86). Catalysed by ketol-acid reductoisomerase: MCMEM_1398.
Step 9: (R)-2,3-Dihydroxy-3-methylpentanoate => (S)-3-Methyl-2-oxopentanoic acid. (R)-2,3-Dihydroxy-3-methylpentanoate <=> (S)-3-Methyl-2-oxopentanoic acid + H2O (R05070, EC 4.2.1.9). Catalysed by dihydroxy-acid dehydratase: MCMEM_0399.
Step 10: (S)-3-Methyl-2-oxopentanoic acid <=> L-Isoleucine. L-Isoleucine + 2-Oxoglutarate <=> (S)-3-Methyl-2-oxopentanoic acid + L-Glutamate (R02199, EC 2.6.1.42). Catalysed by branched-chain amino acid aminotransferase: MCMEM_2056.

Reaction sequence 2
Step 1: Glycerone phosphate <=> D-Glyceraldehyde 3-phosphate. D-Glyceraldehyde 3-phosphate <=> Glycerone phosphate (R01015, EC 5.3.1.1). Catalysed by triosephosphate isomerase (TIM): MCMEM_0223.
Step 2: D-Glyceraldehyde 3-phosphate <=> 3-Phospho-D-glyceroyl phosphate. D-Glyceraldehyde 3-phosphate + Orthophosphate + NAD+ <=> 3-Phospho-D-glyceroyl phosphate + NADH + H+ (R01061, EC 1.2.1.59). Catalysed by glyceraldehyde-3-phosphate dehydrogenase (NAD(P)+) (phosphorylating): MCMEM_0983. Alternatively: D-Glyceraldehyde 3-phosphate + Orthophosphate + NADP+ <=> 3-Phospho-D-glyceroyl phosphate + NADPH + H+ (R01063, EC 1.2.1.59). Catalysed by glyceraldehyde-3-phosphate dehydrogenase (NAD(P)+) (phosphorylating): MCMEM_0983.
Step 3: 3-Phospho-D-glyceroyl phosphate <=> 3-Phospho-D-glycerate. ATP + 3-Phospho-D-glycerate <=> ADP + 3-Phospho-D-glyceroyl phosphate (R01512, EC 2.7.2.3). Catalysed by phosphoglycerate kinase: MCMEM_1837.
Step 4: 3-Phospho-D-glycerate <=> 2-Phospho-D-glycerate. 2-Phospho-D-glycerate <=> 3-Phospho-D-glycerate (R01518, EC 5.4.2.12). Catalysed by 2,3-bisphosphoglycerate-independent phosphoglycerate mutase: MCMEM_0143; 2,3-bisphosphoglycerate-independent phosphoglycerate mutase: MCMEM_0211.
Step 5: 2-Phospho-D-glycerate <=> Phosphoenolpyruvate. 2-Phospho-D-glycerate <=> Phosphoenolpyruvate + H2O (R00658, EC 4.2.1.11). Catalysed by enolase 1/2/3: MCMEM_2168.
Step 6: Phosphoenolpyruvate => Pyruvate. ATP + Pyruvate <=> ADP + Phosphoenolpyruvate (R00200, EC 2.7.1.40). Catalysed by pyruvate kinase: MCMEM_0899.

Reaction sequence 3
Step 1: Chorismate => Anthranilate. Chorismate + Ammonia <=> Anthranilate + Pyruvate + H2O (R00985, EC 4.1.3.27). Catalysed by anthranilate synthase component I: MCMEM_0510; anthranilate synthase component II: MCMEM_0511. Alternatively: Chorismate + L-Glutamine <=> Anthranilate + Pyruvate + L-Glutamate (R00986, EC 4.1.3.27). Catalysed by anthranilate synthase component I: MCMEM_0510; anthranilate synthase component II: MCMEM_0511.
Step 2: Anthranilate => N-(5-Phospho-D-ribosyl)anthranilate. N-(5-Phospho-D-ribosyl)anthranilate + Diphosphate <=> Anthranilate + 5-Phospho-alpha-D-ribose 1-diphosphate (R01073, EC 2.4.2.18). Catalysed by anthranilate phosphoribosyltransferase: MCMEM_0508.
Step 3: N-(5-Phospho-D-ribosyl)anthranilate <=> 1-(2-Carboxyphenylamino)-1-deoxy-D-ribulose 5-phosphate (R03509, EC 5.3.1.24). Catalysed by phosphoribosylanthranilate isomerase: MCMEM_0509.
Step 4: 1-(2-Carboxyphenylamino)-1-deoxy-D-ribulose 5-phosphate => Indoleglycerol phosphate. 1-(2-Carboxyphenylamino)-1-deoxy-D-ribulose 5-phosphate <=> Indoleglycerol phosphate + CO2 + H2O (R03508, EC 4.1.1.48). Catalysed by indole-3-glycerol phosphate synthase: MCMEM_0704.
Step 5: Indoleglycerol phosphate => L-Tryptophan. L-Serine + Indoleglycerol phosphate <=> L-Tryptophan + D-Glyceraldehyde 3-phosphate + H2O (R02722, EC 4.2.1.20). Catalysed by tryptophan synthase alpha chain: MCMEM_0702; tryptophan synthase beta chain: MCMEM_0703; tryptophan synthase beta chain: MCMEM_1585.

Reaction sequence 4
Step 1: L-Glutamate => N-Acetyl-L-glutamate. Acetyl-CoA + L-Glutamate <=> CoA + N-Acetyl-L-glutamate (R00259, EC 2.3.1.1). Catalysed by amino-acid N-acetyltransferase: MCMEM_0634, MCMEM_1914; glutamate N-acetyltransferase / amino-acid N-acetyltransferase: MCMEM_1829.
Step 2: N-Acetyl-L-glutamate => N-Acetyl-L-glutamate 5-phosphate. ATP + N-Acetyl-L-glutamate <=> ADP + N-Acetyl-L-glutamate 5-phosphate (R02649, EC 2.7.2.8). Catalysed by acetylglutamate kinase: MCMEM_0639.
Step 3: N-Acetyl-L-glutamate 5-phosphate => N-Acetyl-L-glutamate 5-semialdehyde. N-Acetyl-L-glutamate 5-semialdehyde + Orthophosphate + NADP+ <=> N-Acetyl-L-glutamate 5-phosphate + NADPH + H+ (R03443, EC 1.2.1.38). Catalysed by N-acetyl-gamma-glutamyl-phosphate reductase: MCMEM_1831.
Step 4: N-Acetyl-L-glutamate 5-semialdehyde => N-Acetylornithine. N-Acetylornithine + 2-Oxoglutarate <=> N-Acetyl-L-glutamate 5-semialdehyde + L-Glutamate (R02283, EC 2.6.1.11). Catalysed by acetylornithine/N-succinyldiaminopimelate aminotransferase: MCMEM_0380.
Step 5: N-Acetylornithine => L-Ornithine. N-Acetylornithine + L-Glutamate <=> L-Ornithine + N-Acetyl-L-glutamate (R02282, EC 2.3.1.35). Catalysed by glutamate N-acetyltransferase / amino-acid N-acetyltransferase: MCMEM_1829.

Reaction sequence 5
Step 1: Pyruvate => (R)-2-Methylmalate. Acetyl-CoA + Pyruvate + H2O <=> (R)-2-Methylmalate + CoA (R07399, EC 2.3.3.21). Catalysed by (R)-citramalate synthase: MCMEM_1395.
Step 2: (R)-2-Methylmalate => 2-Methylmaleate. (R)-2-Methylmalate <=> 2-Methylmaleate + H2O (R03896, EC 4.2.1.35). Catalysed by 3-isopropylmalate/(R)-2-methylmalate dehydratase large subunit: MCMEM_0112; 3-isopropylmalate/(R)-2-methylmalate dehydratase small subunit: MCMEM_2128.
Step 3: 2-Methylmaleate => D-erythro-3-Methylmalate. 2-Methylmaleate + H2O <=> D-erythro-3-Methylmalate (R03898, EC 4.2.1.35). Catalysed by 3-isopropylmalate/(R)-2-methylmalate dehydratase large subunit: MCMEM_0112; 3-isopropylmalate/(R)-2-methylmalate dehydratase small subunit: MCMEM_2128.
Step 4: D-erythro-3-Methylmalate => 2-Oxobutanoate. 2-Oxobutanoate + CO2 + NADH + H+ <=> D-erythro-3-Methylmalate + NAD+ (R00994, EC 1.1.1.85). Catalysed by 3-isopropylmalate dehydrogenase: MCMEM_2129.

Reaction sequence 6
Step 1: Oxaloacetate + Acetyl-CoA => Citrate. Citrate + CoA <=> Acetyl-CoA + H2O + Oxaloacetate (R00351, EC 2.3.3.3). Catalysed by citrate (Re)-synthase: MCMEM_1605.
Step 2: Citrate => Isocitrate. Citrate <=> cis-Aconitate + H2O (R01325, EC 4.2.1.3). Catalysed by aconitate hydratase 2 / 2-methylisocitrate dehydratase: MCMEM_1286. Then: Isocitrate <=> cis-Aconitate + H2O (R01900, EC 4.2.1.3). Catalysed by aconitate hydratase 2 / 2-methylisocitrate dehydratase: MCMEM_1286. Alternatively: Citrate <=> Isocitrate (R01324, EC 4.2.1.3). Catalysed by aconitate hydratase 2 / 2-methylisocitrate dehydratase: MCMEM_1286.
Step 3: Isocitrate => 2-Oxoglutarate. Isocitrate + NADP+ <=> Oxalosuccinate + NADPH + H+ (R01899, EC 1.1.1.42). Catalysed by isocitrate dehydrogenase: MCMEM_1609. Then: Oxalosuccinate <=> 2-Oxoglutarate + CO2 (R00268, EC 1.1.1.42). Catalysed by isocitrate dehydrogenase: MCMEM_1609. Alternatively: Isocitrate + NADP+ <=> 2-Oxoglutarate + CO2 + NADPH + H+ (R00267, EC 1.1.1.42). Catalysed by isocitrate dehydrogenase: MCMEM_1609.

Reaction sequence 7
Step 1: L-Glutamate => L-Glutamyl 5-phosphate. ATP + L-Glutamate <=> ADP + L-Glutamyl 5-phosphate (R00239, EC 2.7.2.11). Catalysed by glutamate 5-kinase: MCMEM_0557.
Step 2: L-Glutamyl 5-phosphate => L-Glutamate 5-semialdehyde. L-Glutamate 5-semialdehyde + Orthophosphate + NADP+ <=> L-Glutamyl 5-phosphate + NADPH + H+ (R03313, EC 1.2.1.41). Catalysed by glutamate-5-semialdehyde dehydrogenase: MCMEM_0558.
Step 3: L-Glutamate 5-semialdehyde => (S)-1-Pyrroline-5-carboxylate. L-Glutamate 5-semialdehyde <=> (S)-1-Pyrroline-5-carboxylate + H2O (R03314). Non-enzymatic.
Step 4: (S)-1-Pyrroline-5-carboxylate => L-Proline. L-Proline + NADP+ <=> (S)-1-Pyrroline-5-carboxylate + NADPH + H+ (R01251, EC 1.5.1.2). Catalysed by pyrroline-5-carboxylate reductase: MCMEM_0308.

Reaction sequence 8
Step 1: D-Fructose 6-phosphate <=> D-arabino-Hex-3-ulose 6-phosphate. D-arabino-Hex-3-ulose 6-phosphate <=> D-Fructose 6-phosphate (R05339, EC 5.3.1.27). Catalysed by 6-phospho-3-hexuloisomerase: MCMEM_0118; 3-hexulose-6-phosphate synthase / 6-phospho-3-hexuloisomerase: MCMEM_0644.
Step 2: D-arabino-Hex-3-ulose 6-phosphate <=> D-Ribulose 5-phosphate. D-Ribulose 5-phosphate + Formaldehyde <=> D-arabino-Hex-3-ulose 6-phosphate (R05338, EC 4.1.2.43). Catalysed by bifunctional enzyme Fae/Hps: MCMEM_0222; 3-hexulose-6-phosphate synthase / 6-phospho-3-hexuloisomerase: MCMEM_0644.
Step 3: D-Ribulose 5-phosphate <=> D-Ribose 5-phosphate. D-Ribose 5-phosphate <=> D-Ribulose 5-phosphate (R01056, EC 5.3.1.6). Catalysed by ribose 5-phosphate isomerase A: MCMEM_1058.

Reaction sequence 9
Step 1: Carbamoyl phosphate + L-Ornithine => L-Citrulline. Carbamoyl phosphate + L-Ornithine <=> Orthophosphate + L-Citrulline (R01398, EC 2.1.3.3). Catalysed by ornithine carbamoyltransferase: MCMEM_1533.
Step 2: L-Citrulline + L-Aspartate => N-(L-Arginino)succinate. ATP + L-Citrulline + L-Aspartate <=> AMP + Diphosphate + N-(L-Arginino)succinate (R01954, EC 6.3.4.5). Catalysed by argininosuccinate synthase: MCMEM_1372.
Step 3: N-(L-Arginino)succinate => L-Arginine + Fumarate. N-(L-Arginino)succinate <=> Fumarate + L-Arginine (R01086, EC 4.3.2.1). Catalysed by argininosuccinate lyase: MCMEM_1506.

Reaction sequence 10 (genes listed for only part of it)
Step 1: L-Aspartate => 4-Phospho-L-aspartate. ATP + L-Aspartate <=> ADP + 4-Phospho-L-aspartate (R00480, EC 2.7.2.4). Catalysed by aspartate kinase: MCMEM_0209.
Step 2: 4-Phospho-L-aspartate => L-Aspartate 4-semialdehyde. L-Aspartate 4-semialdehyde + Orthophosphate + NADP+ <=> 4-Phospho-L-aspartate + NADPH + H+ (R02291, EC 1.2.1.11). Catalysed by aspartate-semialdehyde dehydrogenase: MCMEM_0146.
Step 3: L-Aspartate 4-semialdehyde => (2S,4S)-4-Hydroxy-2,3,4,5-tetrahydrodipicolinate. L-Aspartate 4-semialdehyde + Pyruvate <=> (2S,4S)-4-Hydroxy-2,3,4,5-tetrahydrodipicolinate + H2O (R10147, EC 4.3.3.7). Catalysed by 4-hydroxy-tetrahydrodipicolinate synthase: MCMEM_0650.
Step 4: (2S,4S)-4-Hydroxy-2,3,4,5-tetrahydrodipicolinate => 2,3,4,5-Tetrahydrodipicolinate. 2,3,4,5-Tetrahydrodipicolinate + NAD+ + H2O <=> (2S,4S)-4-Hydroxy-2,3,4,5-tetrahydrodipicolinate + NADH + H+ (R04198, EC 1.17.1.8). Catalysed by 4-hydroxy-tetrahydrodipicolinate reductase: MCMEM_0649. Alternatively: 2,3,4,5-Tetrahydrodipicolinate + NADP+ + H2O <=> (2S,4S)-4-Hydroxy-2,3,4,5-tetrahydrodipicolinate + NADPH + H+ (R04199, EC 1.17.1.8). Catalysed by 4-hydroxy-tetrahydrodipicolinate reductase: MCMEM_0649.
Step 5: 2,3,4,5-Tetrahydrodipicolinate => LL-2,6-Diaminoheptanedioate. LL-2,6-Diaminoheptanedioate + 2-Oxoglutarate <=> 2,3,4,5-Tetrahydrodipicolinate + L-Glutamate + H2O (R07613, EC 2.6.1.83). Catalysed by LL-diaminopimelate aminotransferase: MCMEM_1499.
Step 6: LL-2,6-Diaminoheptanedioate => meso-2,6-Diaminoheptanedioate. Reaction R02735. No gene is listed for this step.
Step 7: meso-2,6-Diaminoheptanedioate => L-Lysine. meso-2,6-Diaminoheptanedioate <=> L-Lysine + CO2 (R00451, EC 4.1.1.20). Catalysed by diaminopimelate decarboxylase: MCMEM_1298.

Reaction sequence 11 (genes listed for only part of it)
Step 1: 5-Phospho-alpha-D-ribose 1-diphosphate => 1-(5-Phospho-D-ribosyl)-ATP. 1-(5-Phospho-D-ribosyl)-ATP + Diphosphate <=> ATP + 5-Phospho-alpha-D-ribose 1-diphosphate (R01071, EC 2.4.2.17). Catalysed by ATP phosphoribosyltransferase: MCMEM_1806.
Step 2: 1-(5-Phospho-D-ribosyl)-ATP => Phosphoribosyl-AMP. 1-(5-Phospho-D-ribosyl)-ATP + H2O <=> Phosphoribosyl-AMP + Diphosphate (R04035, EC 3.6.1.31). Catalysed by phosphoribosyl-ATP pyrophosphohydrolase: MCMEM_0114.
Step 3: Phosphoribosyl-AMP => 5-(5-Phospho-D-ribosylaminoformimino)-1-(5-phosphoribosyl)-imidazole-4-carboxamide. Phosphoribosyl-AMP + H2O <=> 5-(5-Phospho-D-ribosylaminoformimino)-1-(5-phosphoribosyl)-imidazole-4-carboxamide (R04037, EC 3.5.4.19). Catalysed by phosphoribosyl-AMP cyclohydrolase: MCMEM_0044.
Step 4: 5-(5-Phospho-D-ribosylaminoformimino)-1-(5-phosphoribosyl)-imidazole-4-carboxamide <=> N-(5'-Phospho-D-1'-ribulosylformimino)-5-amino-1-(5''-phospho-D-ribosyl)-4-imidazolecarboxamide (R04640, EC 5.3.1.16). Catalysed by phosphoribosylformimino-5-aminoimidazole carboxamide ribotide isomerase: MCMEM_1807, MCMEM_2156.
Step 5: N-(5'-Phospho-D-1'-ribulosylformimino)-5-amino-1-(5''-phospho-D-ribosyl)-4-imidazolecarboxamide => D-erythro-1-(Imidazol-4-yl)glycerol 3-phosphate. N-(5'-Phospho-D-1'-ribulosylformimino)-5-amino-1-(5''-phospho-D-ribosyl)-4-imidazolecarboxamide + L-Glutamine <=> D-erythro-1-(Imidazol-4-yl)glycerol 3-phosphate + 1-(5'-Phosphoribosyl)-5-amino-4-imidazolecarboxamide + L-Glutamate (R04558, EC 4.3.2.10). Catalysed by imidazole glycerol-phosphate synthase subunit HisF: MCMEM_0090; imidazole glycerol-phosphate synthase subunit HisH: MCMEM_0052.
Step 6: D-erythro-1-(Imidazol-4-yl)glycerol 3-phosphate => 3-(Imidazol-4-yl)-2-oxopropyl phosphate. D-erythro-1-(Imidazol-4-yl)glycerol 3-phosphate <=> 3-(Imidazol-4-yl)-2-oxopropyl phosphate + H2O (R03457, EC 4.2.1.19). Catalysed by imidazoleglycerol-phosphate dehydratase: MCMEM_1808.
Step 7: 3-(Imidazol-4-yl)-2-oxopropyl phosphate => L-Histidinol phosphate. L-Histidinol phosphate + 2-Oxoglutarate <=> 3-(Imidazol-4-yl)-2-oxopropyl phosphate + L-Glutamate (R03243, EC 2.6.1.9). Catalysed by histidinol-phosphate aminotransferase: MCMEM_0379.
Step 8: L-Histidinol phosphate => L-Histidinol. Reaction R03013. No gene is listed for this step.
Step 9: L-Histidinol => L-Histidinal. L-Histidinol + NAD+ <=> L-Histidinal + NADH + H+ (R03012, EC 1.1.1.23). Catalysed by histidinol dehydrogenase: MCMEM_1582.
Step 10: L-Histidinal => L-Histidine. L-Histidinal + H2O + NAD+ <=> L-Histidine + NADH + H+ (R01163, EC 1.1.1.23). Catalysed by histidinol dehydrogenase: MCMEM_1582.

Reaction sequence 12 (genes listed for only part of it)
Step 1: L-Aspartate => 4-Phospho-L-aspartate. Reaction R00480 (MCMEM_0209), as in step 1 of reaction sequence 10.
Step 2: 4-Phospho-L-aspartate => L-Aspartate 4-semialdehyde. Reaction R02291 (MCMEM_0146), as in step 2 of reaction sequence 10.
Step 3: L-Aspartate 4-semialdehyde => L-Homoserine. L-Homoserine + NAD+ <=> L-Aspartate 4-semialdehyde + NADH + H+ (R01773, EC 1.1.1.3). Catalysed by homoserine dehydrogenase: MCMEM_1589. Alternatively: L-Homoserine + NADP+ <=> L-Aspartate 4-semialdehyde + NADPH + H+ (R01775, EC 1.1.1.3). Catalysed by homoserine dehydrogenase: MCMEM_1589.
Step 4: L-Homoserine => O-Succinyl-L-homoserine. Succinyl-CoA + L-Homoserine <=> CoA + O-Succinyl-L-homoserine (R01777, EC 2.3.1.46). Catalysed by homoserine O-acetyltransferase/O-succinyltransferase: MCMEM_0930.
Step 5: O-Succinyl-L-homoserine => L-Cystathionine. Reaction R03260. No gene is listed for this step.
Step 6: From the product of step 3: L-Homoserine => O-Phospho-L-homoserine. Reaction R01771. No gene is listed for this step.
Step 7: O-Phospho-L-homoserine => L-Cystathionine. Reaction R13363. No gene is listed for this step.
Step 8: L-Cystathionine => L-Homocysteine. Reaction R01286. No gene is listed for this step.
Step 9: L-Homocysteine => L-Methionine. 5-Methyltetrahydropteroyltri-L-glutamate + L-Homocysteine <=> Tetrahydropteroyltri-L-glutamate + L-Methionine (R04405, EC 2.1.1.14). Catalysed by 5-methyltetrahydropteroyltriglutamate--homocysteine methyltransferase: MCMEM_0011.

Reaction sequence 13 (genes listed for only part of it)
Step 1: Phosphoenolpyruvate + D-Erythrose 4-phosphate => 2-Dehydro-3-deoxy-D-arabino-heptonate 7-phosphate. Reaction R01826. No gene is listed for this step.
Step 2: 2-Dehydro-3-deoxy-D-arabino-heptonate 7-phosphate => 3-Dehydroquinate. Reaction R03083. No gene is listed for this step.
Step 3: 3-Dehydroquinate => 3-Dehydroshikimate. 3-Dehydroquinate <=> 3-Dehydroshikimate + H2O (R03084, EC 4.2.1.10). Catalysed by 3-dehydroquinate dehydratase I: MCMEM_0227.
Step 4: 3-Dehydroshikimate => Shikimate. Shikimate + NADP+ <=> 3-Dehydroshikimate + NADPH + H+ (R02413, EC 1.1.1.25). Catalysed by shikimate dehydrogenase: MCMEM_0226.
Step 5: Shikimate => Shikimate 3-phosphate. ATP + Shikimate <=> ADP + Shikimate 3-phosphate (R02412, EC 2.7.1.71). Catalysed by shikimate kinase: MCMEM_0957, MCMEM_1270.
Step 6: Shikimate 3-phosphate => 5-O-(1-Carboxyvinyl)-3-phosphoshikimate. Phosphoenolpyruvate + Shikimate 3-phosphate <=> Orthophosphate + 5-O-(1-Carboxyvinyl)-3-phosphoshikimate (R03460, EC 2.5.1.19). Catalysed by 3-phosphoshikimate 1-carboxyvinyltransferase: MCMEM_1597.
Step 7: 5-O-(1-Carboxyvinyl)-3-phosphoshikimate => Chorismate. 5-O-(1-Carboxyvinyl)-3-phosphoshikimate <=> Chorismate + Orthophosphate (R01714, EC 4.2.3.5). Catalysed by chorismate synthase: MCMEM_1498.

Reaction sequence 14
Step 1: Chorismate <=> Prephenate (R01715, EC 5.4.99.5). Catalysed by chorismate mutase: MCMEM_1271.
Step 2: Prephenate => Phenylpyruvate. Prephenate <=> Phenylpyruvate + H2O + CO2 (R01373, EC 4.2.1.51). Catalysed by prephenate dehydratase: MCMEM_0938.
Step 3: Phenylpyruvate => L-Phenylalanine. L-Phenylalanine + 2-Oxoglutarate <=> Phenylpyruvate + L-Glutamate (R00694, EC 2.6.1.1, 2.6.1.9). Catalysed by aspartate aminotransferase: MCMEM_0117, MCMEM_0909; histidinol-phosphate aminotransferase: MCMEM_0379.

Reaction sequence 15
Step 1: Chorismate => Prephenate. Reaction R01715 (MCMEM_1271), as in step 1 of reaction sequence 14.
Step 2: Prephenate => 3-(4-Hydroxyphenyl)pyruvate. Prephenate + NAD+ <=> 3-(4-Hydroxyphenyl)pyruvate + CO2 + NADH + H+ (R01728, EC 1.3.1.12). Catalysed by prephenate dehydrogenase: MCMEM_0225.
Step 3: 3-(4-Hydroxyphenyl)pyruvate => L-Tyrosine. L-Tyrosine + 2-Oxoglutarate <=> 3-(4-Hydroxyphenyl)pyruvate + L-Glutamate (R00734, EC 2.6.1.1, 2.6.1.9). Catalysed by aspartate aminotransferase: MCMEM_0117, MCMEM_0909; histidinol-phosphate aminotransferase: MCMEM_0379.

Reaction sequence 16 (genes listed for only part of it)
Step 1: 3-Phospho-D-glycerate <=> 3-Phosphonooxypyruvate. 3-Phospho-D-glycerate + NAD+ <=> 3-Phosphonooxypyruvate + NADH + H+ (R01513, EC 1.1.1.95). Catalysed by D-3-phosphoglycerate dehydrogenase / 2-oxoglutarate reductase: MCMEM_0531.
Step 2: 3-Phosphonooxypyruvate <=> O-Phospho-L-serine. Reaction R04173. No gene is listed for this step.
Step 3: O-Phospho-L-serine => L-Serine. O-Phospho-L-serine + H2O <=> L-Serine + Orthophosphate (R00582, EC 3.1.3.3). Catalysed by phosphoserine phosphatase: MCMEM_1437.

Further reactions
  N-Succinyl-2-L-amino-6-oxoheptanedioate => N-Succinyl-LL-2,6-diaminoheptanedioate. N-Succinyl-LL-2,6-diaminoheptanedioate + 2-Oxoglutarate <=> N-Succinyl-2-L-amino-6-oxoheptanedioate + L-Glutamate (R04475, EC 2.6.1.17). Catalysed by acetylornithine/N-succinyldiaminopimelate aminotransferase: MCMEM_0380.
  L-Methionine => S-Adenosyl-L-methionine. Orthophosphate + Diphosphate + S-Adenosyl-L-methionine <=> ATP + L-Methionine + H2O (R00177, EC 2.5.1.6). Catalysed by S-adenosylmethionine synthetase: MCMEM_1805.
  2-Oxoglutarate + Acetyl-CoA => (R)-2-Hydroxybutane-1,2,4-tricarboxylate. Acetyl-CoA + H2O + 2-Oxoglutarate <=> (R)-2-Hydroxybutane-1,2,4-tricarboxylate + CoA (R00271, EC 2.3.3.14). Catalysed by methanogen homocitrate synthase: MCMEM_0986.
  (R)-2-Hydroxybutane-1,2,4-tricarboxylate => (Z)-But-1-ene-1,2,4-tricarboxylate. (R)-2-Hydroxybutane-1,2,4-tricarboxylate <=> (Z)-But-1-ene-1,2,4-tricarboxylate + H2O (R03444, EC 4.2.1.114). Catalysed by methanogen homoaconitase large subunit: MCMEM_0412; methanogen homoaconitase small subunit: MCMEM_2089.
  (Z)-But-1-ene-1,2,4-tricarboxylate => Homoisocitrate. Homoisocitrate <=> (Z)-But-1-ene-1,2,4-tricarboxylate + H2O (R04371, EC 4.2.1.114). Catalysed by methanogen homoaconitase large subunit: MCMEM_0412; methanogen homoaconitase small subunit: MCMEM_2089.
  (R)-2-Hydroxybutane-1,2,4-tricarboxylate <=> Homoisocitrate (R09720, EC 4.2.1.114). Catalysed by methanogen homoaconitase large subunit: MCMEM_0412; methanogen homoaconitase small subunit: MCMEM_2089.
  Homoisocitrate => 2-Oxoadipate. Homoisocitrate + NAD+ <=> 2-Oxoadipate + CO2 + NADH + H+ (R01934, EC 1.1.1.87). Catalysed by methanogen homoisocitrate dehydrogenase: MCMEM_2087.
  O-Phospho-L-homoserine => L-Threonine. O-Phospho-L-homoserine + H2O <=> L-Threonine + Orthophosphate (R01466, EC 4.2.3.1). Catalysed by threonine synthase: MCMEM_0683, MCMEM_1149, MCMEM_1845.
  D-Fructose 1,6-bisphosphate <=> D-Glyceraldehyde 3-phosphate. D-Fructose 1,6-bisphosphate <=> Glycerone phosphate + D-Glyceraldehyde 3-phosphate (R01068, EC 4.1.2.13). Catalysed by fructose-bisphosphate aldolase, class II: MCMEM_0194; fructose-bisphosphate aldolase / 2-amino-3,7-dideoxy-D-threo-hept-6-ulosonate synthase: MCMEM_0229, MCMEM_1419.
  L-Arogenate => L-Phenylalanine. L-Arogenate <=> L-Phenylalanine + H2O + CO2 (R00691, EC 4.2.1.51). Catalysed by prephenate dehydratase: MCMEM_0938.
  L-Serine => O-Acetyl-L-serine. L-Serine + Acetyl-CoA <=> O-Acetyl-L-serine + CoA (R00586, EC 2.3.1.30). Catalysed by serine O-acetyltransferase: MCMEM_2098.
  D-Ribose 5-phosphate => 5-Phospho-alpha-D-ribose 1-diphosphate. ATP + D-Ribose 5-phosphate <=> AMP + 5-Phospho-alpha-D-ribose 1-diphosphate (R01049, EC 2.7.6.1). Catalysed by ribose-phosphate pyrophosphokinase: MCMEM_0106.
  Pyruvate => Oxaloacetate. ATP + Pyruvate + HCO3- <=> ADP + Orthophosphate + Oxaloacetate (R00344, EC 6.4.1.1). Catalysed by pyruvate carboxylase subunit A: MCMEM_0568; pyruvate carboxylase subunit B: MCMEM_0567.
  3-Methyl-2-oxobutanoic acid => alpha-Isopropylmalate. alpha-Isopropylmalate + CoA <=> Acetyl-CoA + 3-Methyl-2-oxobutanoic acid + H2O (R01213, EC 2.3.3.13). Catalysed by 2-isopropylmalate synthase: MCMEM_0036.
  alpha-Isopropylmalate => (2R,3S)-3-Isopropylmalate. (2R,3S)-3-Isopropylmalate <=> alpha-Isopropylmalate (R10170, EC 4.2.1.33). Catalysed by 3-isopropylmalate/(R)-2-methylmalate dehydratase large subunit: MCMEM_0112; 3-isopropylmalate/(R)-2-methylmalate dehydratase small subunit: MCMEM_2128.
  (2R,3S)-3-Isopropylmalate => 4-Methyl-2-oxopentanoate. (2R,3S)-3-Isopropylmalate + NAD+ <=> 4-Methyl-2-oxopentanoate + CO2 + NADH + H+ (R10052, EC 1.1.1.85). Catalysed by 3-isopropylmalate dehydrogenase: MCMEM_2129.
  L-Aspartate <=> Oxaloacetate. L-Aspartate + 2-Oxoglutarate <=> Oxaloacetate + L-Glutamate (R00355, EC 2.6.1.1). Catalysed by aspartate aminotransferase: MCMEM_0117, MCMEM_0909.
  L-Aspartate => L-Asparagine. ATP + L-Aspartate + L-Glutamine + H2O <=> AMP + Diphosphate + L-Asparagine + L-Glutamate (R00578, EC 6.3.5.4). Catalysed by asparagine synthase (glutamine-hydrolysing): MCMEM_0896, MCMEM_2109.
  L-Glutamate => L-Glutamine. ATP + L-Glutamate + Ammonia <=> ADP + Orthophosphate + L-Glutamine (R00253, EC 6.3.1.2). Catalysed by glutamine synthetase: MCMEM_0205, MCMEM_1992.
  L-Glutamine => L-Glutamate. 2 L-Glutamate + NADP+ <=> L-Glutamine + 2-Oxoglutarate + NADPH + H+ (R00114, EC 1.4.1.13). Catalysed by glutamate synthase (NADPH) small chain: MCMEM_1803.
  Glycine <=> L-Serine. 5,10-Methylenetetrahydrofolate + Glycine + H2O <=> Tetrahydrofolate + L-Serine (R00945, EC 2.1.2.1). Catalysed by glycine hydroxymethyltransferase: MCMEM_0064.
  D-Fructose 6-phosphate <=> D-Fructose 1,6-bisphosphate. ADP + D-Fructose 6-phosphate <=> AMP + D-Fructose 1,6-bisphosphate (R05805, EC 2.7.1.146). Catalysed by ADP-dependent phosphofructokinase/glucokinase: MCMEM_1827, MCMEM_1828.
  (S)-1-Pyrroline-5-carboxylate => L-Proline. L-Proline + NAD+ <=> (S)-1-Pyrroline-5-carboxylate + NADH + H+ (R01248, EC 1.5.1.2). Catalysed by pyrroline-5-carboxylate reductase: MCMEM_0308.
  L-Histidinol => L-Histidine. L-Histidinol + 2 NAD+ + H2O <=> L-Histidine + 2 NADH + 2 H+ (R01158, EC 1.1.1.23). Catalysed by histidinol dehydrogenase: MCMEM_1582.
  L-Leucine <=> 4-Methyl-2-oxopentanoate. L-Leucine + 2-Oxoglutarate <=> 4-Methyl-2-oxopentanoate + L-Glutamate (R01090, EC 2.6.1.42). Catalysed by branched-chain amino acid aminotransferase: MCMEM_2056.

Name of this pathway: Biosynthesis of amino acids - Methanococcoides methylutens
KEGG pathway mmet01230
Class: Pathway map

This map presents a modular architecture of the biosynthesis pathways of twenty amino acids, which may be viewed as consisting of the core part and its extensions. The core part is the KEGG module for conversion of three-carbon compounds from glyceraldehyde-3P to pyruvate, together with the pathways around serine and glycine. This KEGG module is the most conserved one in the KEGG MODULE database and is found in almost all the completely sequenced genomes. The extensions are the pathways containing the reaction modules RM001, RM033, RM032, and RM002 for biosynthesis of branched-chain amino acids (left) and basic amino acids (bottom), and the pathways for biosynthesis of histidine and aromatic amino acids (top right). It is interesting to note that the so-called essential amino acids that cannot be synthesized in human and other organisms generally appear in these extensions. Furthermore, the bottom extension of basic amino acids appears to be most divergent containing multiple pathways for lysine biosynthesis and multiple gene sets for arginine biosynthesis.

Modules complete in this genome
  Valine/isoleucine biosynthesis, pyruvate => valine / 2-oxobutanoate => isoleucine (M00019)
  Tryptophan biosynthesis, chorismate => tryptophan (M00023)
  Ornithine biosynthesis, glutamate => ornithine (M00028)
  Citrate cycle, first carbon oxidation, oxaloacetate => 2-oxoglutarate (M00010)
  Glycolysis, core module involving three-carbon compounds (M00002)
  PRPP biosynthesis, ribose-5P => PRPP (M00005)
  Proline biosynthesis, glutamate => proline (M00015)
  Isoleucine biosynthesis, pyruvate => 2-oxobutanoate (M00535)
  2-Oxocarboxylic acid chain extension, 2-oxoglutarate => 2-oxoadipate => 2-oxopimelate => 2-oxosuberate (M00608)
  Pentose phosphate pathway, archaea, fructose-6P => ribose-5P (M00580)
  Leucine biosynthesis, 2-oxoisovalerate => 2-oxoisocaproate (M00432)
  Arginine biosynthesis, ornithine => arginine (M00844)
